Path2Models BMID000000140380: Fatty acid degradation
Organism: Prochlorococcus marinus (strain MIT 9211)
2 reactions and 2 genes.
The model assigns no subsystems; reactions are grouped by the KEGG pathway of their KEGG reaction, so a group may be only a fragment of its pathway. Arrows are two-way because the pipeline did not curate directions.

reaction | equation | compartment | EC | gene rule | PMID
Aldehyde:NAD+ oxidoreductase | H2O + aldehyde + NAD(+) <-> 2 H(+) + NADH(2-) + fatty acid anion | intracellular | 1.2.1.3, 1.2.1.5 | P9211_03681 | -
Palmitate:CoA ligase (AMP-forming) | diphosphate(3-) + AMP + palmitoyl-CoA <-> palmitate + CoA + ATP | intracellular | 6.2.1.12, 6.2.1.3 | P9211_04001 | -